E. coli iJR904 (bioasp/meneco-pp): Folate Metabolism
Organism: an organism or community that the file does not name
3 reactions.
The model file names no subsystems; reactions are grouped by the subsystem or pathway that their identifiers have in BiGG, VMH, KEGG or MetaCyc, so a group may be only a fragment of its pathway.

1. Glycolaldehyde dehydrogenase, EC 1.2.1.21
   Glycolaldehyde + H2O + NAD+ → 2 H+ + Glycolate C2H3O3 + NADH  (cytosol)

2. Methylenetetrahydrofolate dehydrogenase (NADP), EC 1.5.1.5
   5,10-Methylenetetrahydrofolate + NADP+ ⇌ 5,10-Methenyltetrahydrofolate + NADPH  (cytosol)

3. Methenyltetrahydrofolate cyclohydrolase, EC 1.5.1.15, 3.5.4.9
   H2O + 5,10-Methenyltetrahydrofolate ⇌ 10-Formyltetrahydrofolate + H+  (cytosol)